# Cardiolipin Biosynthesis CL(10:0/14:1(11Z)/16:1(11Z)/20:1(13Z)) (SMP0003544, PW004342)

Organism: Saccharomyces cerevisiae
Category: Metabolite Pathway / Metabolic

## Summary
The biosynthesis of cardiolipin (CL) begins in the endoplasmic reticulum. Glycerone phosphate interacts with an NADPH resulting in the release of NADP and glycerol 3-phosphate. Glycerol 3-phosphate reacts with glycerol-3-phosphate O-acyltransferase resulting in the release of 1-acyl-sn-glycerol 3-phosphate (lysophosphatidic acid or LysoPA). The resulting compound reacts with an acyl-CoA via lysophosphatidate acyltransferase, resulting in the release of a phosphatidic acid (PA or 1,2-diacyl-sn-glycerol 3-phosphate). Phosphatidic acid is transported to the mitochondrial outer membrane. Once in, it gets transported into the mitochondrial inner membrane. The phosphatidic acid reacts with cytidine triphosphate through a phosphatidate cytidyltransferase resulting in the release of a CDP-diacylglycerol (CDP-DG). The resulting compound reacts with a glycerol 3-phosphate through a CDP-diacylglycerol-glycerol-3-phosphate 3-phosphatidyltransferase resulting in the release of cytidine monophosphate and phosphatidylglycerophosphate (PGP). PGP reacts with phosphatidylglycerophosphatase GEP4 resulting in the release of phosphatidylglycerol (PG). PG reacts with a CDP-DG through a cardiolipin synthase resulting in the release of CL and cytidine monophosphate. Cardiolipin remodelling begins with the removal of an acyl chain to form 1-monolysocardiolipin (1-MLCL) via the lipase Cld1p. This is followed by the enzyme Taz1p transferring an acyl chain from a phospholipid (e.g. phosphatidylcholine) to reform cardiolipin.

## Reactions and transport
1. Hydrogen Ion + Glycerone phosphate + NADPH => NADP + Glycerol 3-phosphate
2. (2E)-Hexadecenoyl-CoA + Glycerol 3-phosphate => Coenzyme A + 1-palmitoylglycerol 3-phosphate; catalyst: Glycerol-3-phosphate O-acyltransferase (GPT2, SCT1)
3. Palmityl-CoA + 1-palmitoylglycerol 3-phosphate => Coenzyme A + PA(10:0/14:1(11Z)); catalyst: oleoyl-CoA: lysophosphatidate acyltransferase (LOA1, ALE1, TGL4, SLC1, TGL5)
4. Transport: PA(10:0/14:1(11Z)) [Endoplasmic Reticulum] => PA(10:0/14:1(11Z)) [Mitochondrial Outer Membrane]; transporter: ERMES COMPLEX (MMM1, MDM12, MDM10, MDM34)
5. Transport: PA(10:0/14:1(11Z)) [Mitochondrial Outer Membrane] => PA(10:0/14:1(11Z)) [Inner Membrane]; transporter: Ups1/Mdm35p heterodimer (UPS1, MDM35)
6. Cytidine triphosphate + Hydrogen Ion + PA(10:0/14:1(11Z)) => CDP-DG(10:0/14:1(11Z)) + Pyrophosphate; catalyst: Phosphatidate cytidylyltransferase (CDS1, TAM41); EC 2.7.7.41
7. CDP-DG(10:0/14:1(11Z)) + Glycerol 3-phosphate => Cytidine monophosphate + PGP(16:0/16:0) + Hydrogen Ion; catalyst: CDP-diacylglycerol--glycerol-3-phosphate 3-phosphatidyltransferase (PGS1); EC 2.7.8.5
8. Water + PGP(16:0/16:0) => PG(16:0/16:0) + Phosphate; catalyst: Phosphatidylglycerophosphatase GEP4, mitochondrial (GEP4); EC 3.1.3.27
9. PG(16:0/16:0) + CDP-DG(16:1(11Z)/20:1(13Z)) => Cytidine monophosphate + CL(10:0/14:1(11Z)/16:1(11Z)/20:1(13Z)) + Hydrogen Ion; catalyst: Cardiolipin synthase (CMP-forming) (CRD1); EC 2.7.8.41
10. CL(10:0/14:1(11Z)/16:1(11Z)/20:1(13Z)) => CL(10:0/14:1(11Z)/16:1(11Z)/20:1(13Z)) (the change is not specified)
11. CL(10:0/14:1(11Z)/16:1(11Z)/20:1(13Z)) => 1-MLCL(0:0/16:0/16:0/16:0); catalyst: lipase Cldp1 (CENPK1137D_3078)
12. 1-MLCL(0:0/16:0/16:0/16:0) => 2-MLCL(16:0/16:0/16:0/0:0)
13. 2-MLCL(16:0/16:0/16:0/0:0) => 2-MLCL(16:0/16:0/16:0/0:0) (the change is not specified)
14. 2-MLCL(16:0/16:0/16:0/0:0) => CL(10:0/14:1(11Z)/16:1(11Z)/20:1(13Z)); catalyst: transacylase Taz1p (CENPK1137D_1833)

## Proteins
Glycerol-3-phosphate O-acyltransferase 2 (GPT2, P36148); Glycerol-3-phosphate O-acyltransferase 1 (SCT1, P32784); acyl-CoA:lyso-phospholipid acyltransferase (ALE1, Q08548); Probable 1-acyl-sn-glycerol-3-phosphate acyltransferase (SLC1, P33333); Lipase 4 (TGL4, P36165); Lysophosphatidic acid:oleoyl-CoA acyltransferase 1 (LOA1, Q06508); Lipase 5 (TGL5, Q12043); CDP-diacylglycerol--glycerol-3-phosphate 3-phosphatidyltransferase (PGS1, P25578); Phosphatidate cytidylyltransferase, mitochondrial (TAM41, P53230); Phosphatidylglycerophosphatase GEP4, mitochondrial (GEP4, P38812); Protein UPS1, mitochondrial (UPS1, Q05776); Mitochondrial distribution and morphology protein 34 (MDM34, P53083); Phosphatidate cytidylyltransferase (CDS1, P38221); Mitochondrial distribution and morphology protein 35 (MDM35, O60200); Maintenance of mitochondrial morphology protein 1 (MMM1, P41800); Mitochondrial distribution and morphology protein 10 (MDM10, P18409); Mitochondrial distribution and morphology protein 12 (MDM12, Q92328); Cardiolipin synthase (CMP-forming) (CRD1, Q07560); lipase Cldp1 (CENPK1137D_3078, N1P9W4); transacylase Taz1p (CENPK1137D_1833, N1NWI7)

## Metabolites
(2E)-Hexadecenoyl-CoA; 1-MLCL(0:0/16:0/16:0/16:0); 1-palmitoylglycerol 3-phosphate; 2-MLCL(16:0/16:0/16:0/0:0); CDP-DG(10:0/14:1(11Z)); CDP-DG(16:1(11Z)/20:1(13Z)); CL(10:0/14:1(11Z)/16:1(11Z)/20:1(13Z)); Coenzyme A; Cytidine monophosphate; Cytidine triphosphate; Glycerol 3-phosphate; Glycerone phosphate; Hydrogen Ion; NADP; NADPH; PA(10:0/14:1(11Z)); PG(16:0/16:0); PGP(16:0/16:0); Palmityl-CoA; Phosphate; Pyrophosphate; Water

## References
PMID 8196651, PMID 7961476, PMID 15210723, PMID 7476212, PMID 8789261, PMID 9169874, PMID 11544256, PMID 8196765, PMID 24374639, PMID 7608137, PMID 1332308, PMID 8972579, PMID 8203164